AGORA2 Shigella flexneri 2a strain BS1025: Pentose and glucuronate interconversions
Organism: Shigella flexneri 2a strain BS1025
15 reactions and 14 genes.

reaction | equation | compartment | EC | gene rule | PMID
arabinose-5-phosphate isomerase | D-ribulose 5-phosphate(2-) ⇌ D-Arabinose 5-phosphate | cytosol | 5.3.1.13 | ABY54_RS08710 | -
altronate hydrolase | D-Altronate → 2-Dehydro-3-deoxy-D-gluconate + H2O | cytosol | 4.2.1.7 | ABY54_RS07495 | -
2-dehydro-3-deoxygluconokinase | 2-Dehydro-3-deoxy-D-gluconate + ATP → 2-Dehydro-3-deoxy-D-gluconate 6-phosphate + ADP + H+ | cytosol | 2.7.1.178, 2.7.1.45 | ABY54_RS13060 | -
L-arabinose isomerase | L-arabinose ⇌ L-Ribulose | cytosol | 5.3.1.4 | ABY54_RS01130 | -
glucuronate isomerase (D-glucuronate) | D-glucuronate ⇌ D-Fructuronate | cytosol | 5.3.1.12 | ABY54_RS07500 | -
Mannonate oxidoreductase | D-Mannonate + NAD+ ⇌ D-Fructuronate + H+ + NADH | cytosol | 1.1.1.57 | ABY54_RS17475 or ABY54_RS07150 | -
glucuronate isomerase (D-galacturonate) | D-Galacturonate ⇌ D-Tagaturonate | cytosol | 5.3.1.12 | ABY54_RS07500 | -
tagaturonate reductase | D-Altronate + NAD+ ⇌ H+ + NADH + D-Tagaturonate | cytosol | 1.1.1.58 | ABY54_RS16420 | -
3-keto-L-gulonate 6-phosphate decarboxylase | 3-keto-L-gulonate-6-phosphate + H+ → CO2 + L-Xylulose 5-phosphate | cytosol | 4.1.1.85 | ABY54_RS16035 | -
L-ribulose-5-phosphate 3-epimerase | L-Ribulose 5-phosphate ⇌ L-Xylulose 5-phosphate | cytosol | 5.1.3.22, 5.-.-.- | ABY54_RS16040 | -
D-mannonate hydrolyase | D-Mannonate → 2-Dehydro-3-deoxy-D-gluconate + H2O | cytosol | 4.2.1.8 | ABY54_RS17480 | -
L-ribulose-phosphate 4-epimerase | L-Ribulose 5-phosphate ⇌ D-xylulose 5-phosphate(2-) | cytosol | 5.1.3.4 | ABY54_RS01125 | -
Rhamnulokinase | ATP + L-xylulose ⇌ ADP + H+ + L-Xylulose 1-phosphate | cytosol | 2.7.1.5 | ABY54_RS15790 | -
3-Dehydro-L-gulonate:NAD+ 2-oxidoreductase | 3-dehydro-L-gulonate + NADP+ ⇌ (4R,5S)-4,5,6-trihydroxy-2,3-dioxohexanoate + H+ + NADPH | cytosol | 1.1.1.130 | ABY54_RS18235 | -
2,3 dioxo-L-gulonate reductase | (4R,5S)-4,5,6-trihydroxy-2,3-dioxohexanoate + H+ + NADH → 3-dehydro-L-gulonate + NAD+ | cytosol | 1.1.1.- | ABY54_RS18235 | -